One subsystem of SRR9222121.asm1 (Gibbons-Lab/2021_microbiome_course_data), a genome-scale metabolic model of an organism or community that the file does not name: 12 reactions and 16 genes.
The model file names no subsystems; reactions are grouped by the subsystem or pathway that their identifiers have in BiGG, VMH, KEGG or MetaCyc, so a group may be only a fragment of its pathway.

- 4-aminobenzoate-glutamate [extracellular space] + H+ [extracellular space] → 4-aminobenzoate-glutamate [cytosol] + H+ [cytosol]. ABG4t2, encoded by k141_113_20 or k141_1248_251.
- Calcium [cytosol] + Sodium [extracellular space] ⇌ Calcium [extracellular space] + Sodium [cytosol]. CAt6, encoded by k141_1138_15. Rhea 29255, 29256; MetaNetX MNXR96460.
- Cellobiose [extracellular space] + H+ [extracellular space] → Cellobiose [cytosol] + H+ [cytosol]. CELBt2, encoded by k141_868_43.
- 2-Dehydro-3-deoxy-D-gluconate [extracellular space] + H+ [extracellular space] → 2-Dehydro-3-deoxy-D-gluconate [cytosol] + H+ [cytosol]. 2-dehydro-3-deoxy-D-gluconate transport via proton symport, reversible, encoded by k141_762_54. Rhea 29943, 29944; MetaNetX MNXR138207.
- Beta D-Galactose [extracellular space] + H+ [extracellular space] → Beta D-Galactose [cytosol] + H+ [cytosol]. GALt2_3, encoded by k141_868_43.
- Alpha D-glucose [extracellular space] + H+ [extracellular space] → Alpha D-glucose [cytosol] + H+ [cytosol]. GLCAt2, encoded by k141_868_43.
- H+ [extracellular space] + L-Malate [cytosol] → H+ [cytosol] + L-Malate [extracellular space]. MALt3r, encoded by k141_1261_6 or k141_76_84.
- H+ [extracellular space] + Sodium [extracellular space] → H+ [cytosol] + Sodium [cytosol]. NAt6, encoded by k141_113_72 or k141_1248_213 or k141_676_1.
- H+ [extracellular space] + D-Sorbitol [extracellular space] → H+ [cytosol] + D-Sorbitol [cytosol]. D sorbitol transport in via proton symport, encoded by k141_778_171 or k141_868_43. MetaNetX MNXR104291.
- Uracil [extracellular space] + Xanthine [extracellular space] → Uracil [cytosol] + Xanthine [cytosol]. XANt3, encoded by k141_1138_20.
- L-Aspartate [extracellular space] + Sodium [extracellular space] → L-Aspartate [cytosol] + Sodium [cytosol]. Major Facilitator(MFS) TCDB:2.A.18.6.3, encoded by k141_113_64 or k141_1369_2 or k141_778_53. MetaNetX MNXR96086.
- Sodium [extracellular space] + Phosphate [extracellular space] → Sodium [cytosol] + Phosphate [cytosol]. Major Facilitator(MFS) TCDB:2.A.1.14.6, encoded by k141_822_31. MetaNetX MNXR102849.

Genes: k141_113_20, k141_1248_251, k141_1138_15, k141_868_43, k141_762_54, k141_1261_6, k141_76_84, k141_113_72, k141_1248_213, k141_676_1, k141_778_171, k141_1138_20, k141_113_64, k141_1369_2, k141_778_53, k141_822_31

Subsystem: Secondary transporters